Core_model_1_0_0_alpha (Subasree514/Flux_Simulations): aspartatedegradationII, glutamatedegradationII, TCAcyclevariationIV
Organism: an organism or community that the file does not name
4 reactions.

1. ASPAMINOTRANS-RXN:Aspartate aminotransferase (ASPAMINOTRANS_RXN_c), EC 2.6.1.1
   2-KETOGLUTARATE + L-ASPARTATE ⇌ L-Glutamate + OXALACETIC_ACID  (cytoplasm)

2. ASPAMINOTRANS-RXN:Aspartate aminotransferase (ASPAMINOTRANS_RXN_m), EC 2.6.1.1
   L-ASPARTATE + 2-KETOGLUTARATE ⇌ L-Glutamate + OXALACETIC_ACID  (mitochondrion)

3. ASPAMINOTRANS-RXN:Aspartate aminotransferase (ASPAMINOTRANS_RXN_p), EC 2.6.1.1
   L-ASPARTATE + 2-KETOGLUTARATE ⇌ OXALACETIC_ACID + L-Glutamate  (plastid)

4. ASPAMINOTRANS-RXN:Aspartate aminotransferase (ASPAMINOTRANS_RXN_x), EC 2.6.1.1
   L-ASPARTATE + 2-KETOGLUTARATE ⇌ OXALACETIC_ACID + L-Glutamate  (peroxisome)